De Novo Triacylglycerol Biosynthesis TG(18:4(6Z,9Z,12Z,15Z)/20:0/20:3(8Z,11Z,14Z)) (SMP0091307, PW092327)

Organism: Rattus norvegicus
Category: Metabolic

Description:
A triglyceride (TG, triacylglycerol, TAG, or triacylglyceride) is an ester derived from glycerol and three fatty acids. Triglycerides are the main constituents of body fat in humans and other animals, as well as vegetable fat. They are also present in the blood to enable the bidirectional transference of adipose fat and blood glucose from the liver, and are a major component of human skin oils (Wikipedia). De novo biosynthesis of triglycerides is also known as the phosphatidic acid pathway, and it is mainly associated with the liver and adipose tissue. All membrane-localized enzymes are coloured dark green in the image. First, dihydroxyacetone phosphate (or glycerone phosphate) from glycolysis is used by the cytosolic enzyme glycerol-3-phosphate dehydrogenase [NAD(+)] to synthesize sn-glycerol 3-phosphate. Second, the mitochondrial outer membrane enzyme glycerol-3-phosphate acyltransferase esterifies an acyl-group to the sn-1 position of sn-glycerol 3-phosphate to form 1-acyl-sn-glycerol 3-phosphate (lysophosphatidic acid or LPA). The next three steps are localized to the endoplasmic reticulum membrane. The enzyme 1-acyl-sn-glycerol-3-phosphate acyltransferase converts LPA into phosphatidic acid (1,2-diacyl-sn-glycerol 3-phosphate) by esterifying an acyl-group to the sn-2 position of the glycerol backbone. Next, magnesium-dependent phosphatidate phosphatase catalyzes the conversion of phosphatidic acid into diacylglycerol. Last, the enzyme diacylglycerol O-acyltransferase synthesizes triacylglycerol from diacylglycerol and a fatty acyl-CoA.

Reactions:
1. NADH + Dihydroxyacetone phosphate + Hydrogen Ion => NAD + Glycerol 3-phosphate; catalysed by Glycerol-3-phosphate dehydrogenase [NAD(+)], cytoplasmic (Gpd1l)
2. Glycerol 3-phosphate + Stearidonoyl-CoA => Coenzyme A + LPA(18:4(6Z,9Z,12Z,15Z)/0:0); catalysed by Glycerol-3-phosphate acyltransferase 2, mitochondrial (Gpat2)
3. Transport: LPA(18:4(6Z,9Z,12Z,15Z)/0:0) [Mitochondrial Outer Membrane] => LPA(18:4(6Z,9Z,12Z,15Z)/0:0) [Endoplasmic Reticulum Membrane]
4. Eicosanoyl-CoA + LPA(18:4(6Z,9Z,12Z,15Z)/0:0) => Coenzyme A + PA(18:4(6Z,9Z,12Z,15Z)/20:0); catalysed by 1-acylglycerol-3-phosphate O-acyltransferase 1
5. Water + PA(18:4(6Z,9Z,12Z,15Z)/20:0) => DG(18:4(6Z,9Z,12Z,15Z)/20:0/0:0) + Phosphate; catalysed by Lipin 2
6. Dihomo-gamma-Linolenoyl-CoA + DG(18:4(6Z,9Z,12Z,15Z)/20:0/0:0) => Coenzyme A + TG(18:4(6Z,9Z,12Z,15Z)/20:0/20:3(8Z,11Z,14Z)); catalysed by Diacylglycerol O-acyltransferase (Dgat1)

Linked pathways:
Glycolysis via Dihydroxyacetone phosphate

Proteins:
Glycerol-3-phosphate dehydrogenase [NAD(+)] (Gpd1l, D3ZAP9); Glycerol-3-phosphate acyltransferase 2, mitochondrial (Gpat2, D3ZI76); 1-acylglycerol-3-phosphate O-acyltransferase 1; Lipin 2; Diacylglycerol O-acyltransferase 1 (Dgat1, Q9ERM3)

Metabolites:
Coenzyme A; DG(18:4(6Z,9Z,12Z,15Z)/20:0/0:0); Dihomo-gamma-Linolenoyl-CoA; Dihydroxyacetone phosphate; Eicosanoyl-CoA; Glycerol 3-phosphate; Hydrogen Ion; LPA(18:4(6Z,9Z,12Z,15Z)/0:0); NAD; NADH; PA(18:4(6Z,9Z,12Z,15Z)/20:0); Phosphate; Stearidonoyl-CoA; TG(18:4(6Z,9Z,12Z,15Z)/20:0/20:3(8Z,11Z,14Z)); Water